Pathway: Two-component system - Wolbachia endosymbiont of Spodoptera picta
KEGG pathway wes02020
Organism: Wolbachia endosymbiont of Spodoptera picta (Prokaryotes > Bacteria > Alphaproteobacteria > Wolbachia)
The steps and any description are KEGG's general ones. This genome's genes are matched to them by orthology.
Class: Environmental Information Processing > Signal transduction

[Interactions and regulation (reference wiring, genes placed by orthology)]
  JKF54_03230 [pleC] activates JKF54_00120 [pleD] by phosphorylation.
  JKF54_00120 [pleD] is linked to 3',5'-Cyclic diGMP (relation type not given).

[Genes]
  JKF54_05485: substrate-binding domain-containing protein [K02040]
  JKF54_04560: DegQ family serine endoprotease [K04771; EC 3.4.21.107]
  JKF54_02525: COX15/CtaA family protein [K02259; EC 1.17.99.9]
  dnaA (JKF54_00570): chromosomal replication initiator protein DnaA [K02313]
  JKF54_00565: glutamine synthetase [K01915; EC 6.3.1.2]
  JKF54_03230: HAMP domain-containing histidine kinase [K07716; EC 2.7.13.3]
  JKF54_00120: PleD family two-component system response regulator [K02488; EC 2.7.7.65]
  petA (JKF54_03925): ubiquinol-cytochrome c reductase iron-sulfur subunit [K00411; EC 7.1.1.8]
  JKF54_02990: cytochrome b/b6 [K00412]
  JKF54_02995: cytochrome c1 [K00413]
  JKF54_03690: cytochrome c family protein [K08738]
  JKF54_02475: TolC family protein [K12340]
  JKF54_03890: cellulase family glycosylhydrolase [K01179; EC 3.2.1.4]
